Fatty acid synthesis in Homo sapiens (part 1 of 2)
Subsystem of Recon3D (draeger-lab/ModelPolisher), a genome-scale metabolic model of Homo sapiens. It holds 239 reactions and 61 genes.

- Oxygen + H+ + NADH + Alpha-Linolenoyl Coenzyme A => 2 H2O + NAD+ + Stearidonoyl Coenzyme A in the cytosol. Fatty Acyl Coenzyme A Desaturase (N-C18:2CoA -> N-C18:3CoA) (EC 1.14.19.1), encoded by FADS2. for homo sapiens, noted to actually be NADH-cyt b5, using NADH at present NJ
- Oxygen + 5 H+ + 4 NADPH + Stearidonoyl Coenzyme A + Malonyl Coenzyme A => 3 H2O + 4 NADP+ + CO2 + CoA + (8Z,11Z,14Z,17Z)-Eicosatetraenoyl Coenzyme A in the cytosol. Fatty-Acyl Coenzyme A Elongation (N-C20:4CoA) (EC 2.3.1.86), encoded by ELOVL4 or ELOVL6 or ELOVL5 or ELOVL2. PMID 11138005, 15189125. fatty acid elongation step NJ
- Oxygen + H+ + NADH + (8Z,11Z,14Z,17Z)-Eicosatetraenoyl Coenzyme A => 2 H2O + NAD+ + Eicosa-5,8,11,14,17-All-Cis-Pentaenoyl Coenzyme A in the cytosol. Fatty Acyl Coenzyme A Desaturase (N-C20:4CoA -> N-C20:5CoA) (EC 1.14.19.1), encoded by FADS1. for homo sapiens, noted to actually be NADH-cyt b5, using NADH at present NJ
- Oxygen + 5 H+ + 4 NADPH + Eicosa-5,8,11,14,17-All-Cis-Pentaenoyl Coenzyme A + Malonyl Coenzyme A => 3 H2O + 4 NADP+ + CO2 + CoA + Docosa-7,10,13,16,19-All-Cis-Pentaenoyl Coenzyme A in the cytosol. Fatty-Acyl Coenzyme A Elongation (N-C20:5CoA) (EC 2.3.1.86), encoded by ELOVL4 or ELOVL6 or ELOVL5 or ELOVL2. PMID 11138005, 15189125. fatty acid elongation step NJ
- Oxygen + H+ + NADPH + Docosa-7,10,13,16,19-All-Cis-Pentaenoyl Coenzyme A => 2 H2O + NADP+ + Cervonyl Coenzyme A in the cytosol. HMR 2495 (EC 2.3.1.199), no gene assigned.
- Oxygen + H+ + NADPH + (8Z,11Z,14Z,17Z)-Eicosatetraenoyl Coenzyme A => 2 H2O + NADP+ + Eicosa-5,8,11,14,17-All-Cis-Pentaenoyl Coenzyme A in the cytosol. HMR 2484 (EC 1.14.19.-), encoded by FADS2 or FADS1 or FADS3.
- Oxygen + H+ + NADH + Linoleic Coenzyme A => 2 H2O + NAD+ + Gamma-Linolenoyl Coenzyme A in the cytosol. Fatty Acyl Coenzyme A Desaturase (N-C18:2CoA -> N-C18:3CoA) (EC 1.14.99.25), encoded by FADS2 or FADS1. for homo sapiens, noted to actually be NADH-cyt b5, using NADH at present NJ
- Oxygen + 5 H+ + 4 NADPH + Gamma-Linolenoyl Coenzyme A + Malonyl Coenzyme A => 3 H2O + 4 NADP+ + CO2 + CoA + Dihomo-Gamma-Linolenyl Coenzyme A in the cytosol. Fatty-Acyl Coenzyme A Elongation (N-C18:3CoA) (EC 2.3.1.86), encoded by ELOVL4 or ELOVL6 or ELOVL5 or ELOVL2. PMID 11138005, 15189125. fatty acid elongation step NJ
- Oxygen + H+ + NADH + Dihomo-Gamma-Linolenyl Coenzyme A => 2 H2O + NAD+ + Arachidonoyl Coenzyme A in the cytosol. Fatty Acyl Coenzyme A Desaturase (N-C20:3CoA -> N-C20:4CoA) (EC 1.14.19.1), encoded by FADS1. for homo sapiens, noted to actually be NADH-cyt b5, using NADH at present NJ
- Oxygen + 5 H+ + 4 NADPH + Arachidonoyl Coenzyme A + Malonyl Coenzyme A => 3 H2O + 4 NADP+ + CO2 + CoA + Adrenoyl Coenzyme A in the cytosol. Fatty-Acyl Coenzyme A Elongation (N-C20:4CoA) (EC 2.3.1.86), encoded by ELOVL4 or ELOVL6 or ELOVL5 or ELOVL2. PMID 11138005, 15189125. fatty acid elongation step NJ
- Oxygen + H+ + NADPH + Adrenoyl Coenzyme A => 2 H2O + NADP+ + (4Z,7Z,10Z,13Z,16Z)-Docosapentaenoyl Coenzyme A in the cytosol. HMR 2393 (EC 2.3.1.85), no gene assigned.
- H+ + Adrenoyl Coenzyme A + Malonyl Coenzyme A => CO2 + CoA + 3-Oxo-Tetracosa-9,12,15,18-All-Cis-Tetraenoyl Coenzyme A in the cytosol. Very-Long-Chain 3-Oxoacyl Coenzyme A Synthase (EC 2.3.1.199), encoded by ELOVL5 or ELOVL1 or ELOVL4 or ELOVL3 or ELOVL7 or ELOVL6 or ELOVL2.
- Oxygen + H+ + NADPH + Dihomo-Gamma-Linolenyl Coenzyme A => 2 H2O + NADP+ + Arachidonoyl Coenzyme A in the cytosol. HMR 2380 (EC 1.14.19.-), encoded by FADS2 or FADS1 or FADS3.
- H+ + NADH + Oxygen + Adrenoyl Coenzyme A => NAD+ + 2 H2O + (4Z,7Z,10Z,13Z,16Z)-Docosapentaenoyl Coenzyme A in the peroxisome. Fatty Acyl Coenzyme A Desaturase (N-C22:4CoA -> N-C22:5CoA) (EC 1.14.19.1), no gene assigned.
- H+ + NADH + Oxygen + Docosa-7,10,13,16,19-All-Cis-Pentaenoyl Coenzyme A => NAD+ + 2 H2O + Cervonyl Coenzyme A in the peroxisome. Fatty Acyl Coenzyme A Desaturase (N-C22:5CoA -> N-C22:6CoA) (EC 1.14.19.1), no gene assigned.
- Oxygen + H+ + NADH + (9Z,12Z,15Z,18Z,21Z)-Tetracosapentaenoyl Coenzyme A => 2 H2O + NAD+ + Tetracosa-6,9,12,15,18,21-All-Cis-Hexaenoyl Coenzyme A in the cytosol. Fatty Acyl Coenzyme A Desaturase (N-C24:5CoA -> N-C24:6CoA) (EC 1.14.99.25), encoded by FADS2. for homo sapiens, noted to actually be NADH-cyt b5, using NADH at present NJ
- 9 H+ + 6 NADPH + Acetyl Coenzyme A + 3 Malonyl Coenzyme A => 3 H2O + 6 NADP+ + 3 CO2 + 3 CoA + Octanoyl Coenzyme A (N-C8:0 Coenzyme A) in the cytosol. Fatty Acyl Coenzyme A Synthase (N-C8:0CoA), Lumped Reaction (EC 2.3.1.86), encoded by FASN. PMID 11756679, 15507492, 2669958.
- 3 H+ + 2 NADPH + Octanoyl Coenzyme A (N-C8:0 Coenzyme A) + Malonyl Coenzyme A => H2O + 2 NADP+ + CO2 + CoA + Decanoyl Coenzyme A (N-C10:0 Coenzyme A) in the cytosol. Fatty Acyl Coenzyme A Synthase (N-C10:0CoA) (EC 2.3.1.86), encoded by (FASN) or (FASN and ELOVL6) and (ELOVL5) and (ELOVL2). PMID 11756679, 15507492, 2669958.
- 3 H+ + 2 NADPH + Malonyl Coenzyme A + Decanoyl Coenzyme A (N-C10:0 Coenzyme A) => H2O + 2 NADP+ + CO2 + CoA + Lauroyl Coenzyme A in the cytosol. Fatty-Acyl Coenzyme A Synthase (N-C12:0CoA) (EC 2.3.1.86), encoded by (FASN) or (FASN and ELOVL6) and (ELOVL5) and (ELOVL2). PMID 11756679, 15507492.
- 3 H+ + 2 NADPH + Malonyl Coenzyme A + Lauroyl Coenzyme A => H2O + 2 NADP+ + CO2 + CoA + Myristoyl Coenzyme A in the cytosol. Fatty-Acyl Coenzyme A Synthase (N-C14:0CoA) (EC 2.3.1.86), encoded by (FASN) or (FASN and ELOVL6) and (ELOVL5) and (ELOVL2). PMID 11756679, 15507492, 2669958.
- 3 H+ + 2 NADPH + Myristoyl Coenzyme A + Malonyl Coenzyme A => H2O + 2 NADP+ + CO2 + CoA + Palmitoyl Coenzyme A (N-C16:0 Coenzyme A) in the cytosol. Fatty-Acyl Coenzyme A Synthase (N-C16:0CoA) (EC 2.3.1.86), encoded by (FASN) or (FASN and ELOVL6) and (ELOVL5) and (ELOVL2). PMID 11756679, 15507492, 2669958.
- Oxygen + H+ + NADH + Palmitoyl Coenzyme A (N-C16:0 Coenzyme A) => 2 H2O + NAD+ + Palmitoleyl Coenzyme A in the cytosol. Palmitoyl Coenzyme A Desaturase (N-C16:0CoA -> N-C16:1CoA) (EC 1.14.19.1), encoded by SCD. PMID 14967823. for homo sapiens, noted to actually be NADH-cyt b5, using NADH at present NJ
- H+ + Palmitoleyl Coenzyme A + Malonyl Coenzyme A => CO2 + CoA + 3-Oxo-Cis-9-Octadecenoyl Coenzyme A in the cytosol. RE3241 (EC 2.3.1.16), encoded by ELOVL4 or ELOVL6 or ELOVL5 or ELOVL2. PMID 10970790.
- H+ + NADPH + 3-Oxo-Cis-9-Octadecenoyl Coenzyme A <=> NADP+ + 3(S)-Hydroxy-Cis-9-Octadecenoyl Coenzyme A in the cytosol. RE3242 (EC 2.3.1.16), no gene assigned. PMID 10970790.
- 3(S)-Hydroxy-Cis-9-Octadecenoyl Coenzyme A <=> H2O + Trans,Cis-2,9-Octadecadienoyl Coenzyme A in the cytosol. RE3243 (EC 4.2.1.17), no gene assigned. PMID 10970790, 11567032, 2114179.
- H+ + NADPH + Trans,Cis-2,9-Octadecadienoyl Coenzyme A <=> NADP+ + Octadecenoyl Coenzyme A (N-C18:1 Coenzyme A) in the cytosol. RE3244 (EC 5.1.99.4), no gene assigned. PMID 10970790. IT - fixed proton
- Oxygen + H+ + NADH + Octadecenoyl Coenzyme A (N-C18:1 Coenzyme A) => 2 H2O + NAD+ + (6Z,9Z)-Octadecadienoyl Coenzyme A in the cytosol. Fatty Acyl Coenzyme A Desaturase (N-C18:1CoA -> N-C18:2CoA) (EC 1.14.99.25), encoded by FADS2. for homo sapiens, noted to actually be NADH-cyt b5, using NADH at present NJ
- H+ + (6Z,9Z)-Octadecadienoyl Coenzyme A + Malonyl Coenzyme A => CO2 + CoA + 3-Oxo-Eicosadienoyl Coenzyme A in the cytosol. Very-Long-Chain 3-Oxoacyl Coenzyme A Synthase (EC 2.3.1.199), encoded by ELOVL5 or ELOVL1 or ELOVL4 or ELOVL3 or ELOVL7 or ELOVL6 or ELOVL2. PMID 10970790.
- H+ + NADPH + 3-Oxo-Eicosadienoyl Coenzyme A => NADP+ + 3(S)-Hydroxy-3-Oxo-Eicosadienoyl Coenzyme A in the cytosol. Very-Long-Chain 3-Oxoacyl Coenzyme A Reductase (EC 1.1.1.330), encoded by HSD17B12. PMID 10970790.
- 3(S)-Hydroxy-3-Oxo-Eicosadienoyl Coenzyme A => H2O + Trans,Cis-2,8,11-Eicosatrienoyl Coenzyme A in the cytosol. Very-Long-Chain (3R)-3-Hydroxyacyl Coenzyme A Dehydratase (EC 4.2.1.134), encoded by HACD3 or HIGD2A or HACD1 or HACD4 or HACD2. PMID 10970790.
- H+ + NADPH + Trans,Cis-2,8,11-Eicosatrienoyl Coenzyme A => NADP+ + 8Z,11Z-Eicosadienoyl Coenzyme A in the cytosol. Very-Long-Chain Enoyl Coenzyme A Reductase (EC 1.3.1.93), encoded by TECR or TECRL. PMID 10970790.
- Oxygen + H+ + NADPH + 8Z,11Z-Eicosadienoyl Coenzyme A => 2 H2O + NADP+ + 5Z,8Z,11Z-Eicosatrienoyl Coenzyme A in the cytosol. HMR 2365 (EC 1.14.19.-), encoded by FADS2 or FADS1 or FADS3.
- H+ + Octadecenoyl Coenzyme A (N-C18:1 Coenzyme A) + Malonyl Coenzyme A => CO2 + CoA + 3-Oxo-11-Cis-Eicosenoyl Coenzyme A in the cytosol. RE3224, encoded by ELOVL4 or ELOVL6 or ELOVL5 or ELOVL2. PMID 10970790.
- H+ + NADPH + 3-Oxo-11-Cis-Eicosenoyl Coenzyme A <=> NADP+ + 3(S)-Hydroxy-11-Cis-Eicosenoyl Coenzyme A in the cytosol. RE3227, no gene assigned. PMID 10970790.
- 3(S)-Hydroxy-11-Cis-Eicosenoyl Coenzyme A <=> H2O + Trans,Cis-2,11-Eicosadienoyl Coenzyme A in the cytosol. RE3228, no gene assigned. PMID 10970790.
- H+ + NADPH + Trans,Cis-2,11-Eicosadienoyl Coenzyme A <=> NADP+ + 11Z-Eicosenoyl Coenzyme A in the cytosol. RE3229, no gene assigned. PMID 10970790.
- H+ + Malonyl Coenzyme A + 11Z-Eicosenoyl Coenzyme A => CO2 + CoA + 3-Oxo-13Cis-Docosenoyl Coenzyme A in the cytosol. RE3225, encoded by ELOVL4 or ELOVL6 or ELOVL5 or ELOVL2. PMID 10970790.
- H+ + NADPH + 3-Oxo-13Cis-Docosenoyl Coenzyme A <=> NADP+ + 3(S)-Hydroxy-13Cis-Docosenoyl Coenzyme A in the cytosol. RE3230, no gene assigned. PMID 10970790.
- 3(S)-Hydroxy-13Cis-Docosenoyl Coenzyme A <=> H2O + Trans,Cis-2,13-Docosadienoyl Coenzyme A in the cytosol. RE3231, no gene assigned. PMID 10970790.
- H+ + NADPH + Trans,Cis-2,13-Docosadienoyl Coenzyme A <=> NADP+ + Docosenoyl Coenzyme A in the cytosol. RE3232, no gene assigned. PMID 10970790.
- H+ + Malonyl Coenzyme A + Docosenoyl Coenzyme A => CO2 + CoA + 3-Oxo-Cis-15-Tetracosaenoyl Coenzyme A in the cytosol. RE3226, encoded by ELOVL4 or ELOVL6 or ELOVL5 or ELOVL2. PMID 10970790.
- H+ + NADPH + 3-Oxo-Cis-15-Tetracosaenoyl Coenzyme A <=> NADP+ + 3(S)-Hydroxy-Cis-15-Tetracosaenoyl Coenzyme A in the cytosol. RE3234, no gene assigned. PMID 10970790.
- 3(S)-Hydroxy-Cis-15-Tetracosaenoyl Coenzyme A <=> H2O + Trans,Cis-2,15-Tetracosadienoyl Coenzyme A in the cytosol. RE3235 (EC 1.1.1.35), no gene assigned. PMID 10970790.
- H+ + NADPH + Trans,Cis-2,15-Tetracosadienoyl Coenzyme A <=> NADP+ + Cis-15-Tetracosenoyl Coenzyme A in the cytosol. RE3236, no gene assigned. PMID 10970790.
- H2O + Cis-15-Tetracosenoyl Coenzyme A <=> H+ + CoA + Nervonic Acid in the cytosol. RE3237 (EC 1.3.99.3), no gene assigned.
- H+ + Cis-15-Tetracosenoyl Coenzyme A + Malonyl Coenzyme A => CO2 + CoA + 3-Oxo-Hexacosenoyl Coenzyme A in the cytosol. Very-Long-Chain 3-Oxoacyl Coenzyme A Synthase (EC 2.3.1.199), encoded by ELOVL5 or ELOVL1 or ELOVL4 or ELOVL3 or ELOVL7 or ELOVL6 or ELOVL2. PMID 10970790.
- H+ + NADPH + 3-Oxo-Hexacosenoyl Coenzyme A => NADP+ + 3(S)-Hydroxy-Hexacosenoyl Coenzyme A in the cytosol. Very-Long-Chain 3-Oxoacyl Coenzyme A Reductase (EC 1.1.1.330), encoded by HSD17B12. PMID 10970790.
- 3(S)-Hydroxy-Hexacosenoyl Coenzyme A => H2O + Trans,Cis-2,17-Hexacosadienoyl Coenzyme A in the cytosol. Very-Long-Chain (3R)-3-Hydroxyacyl Coenzyme A Dehydratase (EC 4.2.1.134), encoded by HACD3 or HIGD2A or HACD1 or HACD4 or HACD2. PMID 10970790.
- H+ + NADPH + Trans,Cis-2,17-Hexacosadienoyl Coenzyme A => NADP+ + 17Z-Hexacosenoyl Coenzyme A in the cytosol. Very-Long-Chain Enoyl Coenzyme A Reductase (EC 1.3.1.93), encoded by TECR or TECRL. PMID 10970790.
- H2O + Docosenoyl Coenzyme A <=> H+ + CoA + 13-Docosenoate in the cytosol. RE3239 (EC 1.3.99.3), no gene assigned.
- ATP + CoA + 13-Docosenoate => AMP + Diphosphate + Docosenoyl Coenzyme A in the cytosol. Long-Chain-Fatty-Acid Coenzyme A Ligase (EC 6.2.1.3), encoded by ACSL4 or ACSBG1 or ACSL3 or ACSBG2 or SLC27A2 or ACSL1 or ACSL6 or ACSL5.
- H2O + 11Z-Eicosenoyl Coenzyme A <=> H+ + CoA + 11-Cis-Eicosenoate in the cytosol. RE3238 (EC 1.3.99.3), no gene assigned.
- ATP + CoA + 11-Cis-Eicosenoate => AMP + Diphosphate + 11Z-Eicosenoyl Coenzyme A in the cytosol. Long-Chain-Fatty-Acid Coenzyme A Ligase (EC 6.2.1.3), encoded by ACSL4 or ACSBG1 or ACSL3 or ACSBG2 or SLC27A2 or ACSL1 or ACSL6 or ACSL5.
- H2O + Octadecenoyl Coenzyme A (N-C18:1 Coenzyme A) <=> H+ + CoA + Octadecenoate (N-C18:1) in the cytosol. RE3245C (EC 1.14.18.1), no gene assigned. IT - fixed proton
- Oxygen + H+ + NADPH + Octadecenoyl Coenzyme A (N-C18:1 Coenzyme A) => 2 H2O + NADP+ + (6Z,9Z)-Octadecadienoyl Coenzyme A in the cytosol. HMR 2359 (EC 1.14.19.-), encoded by FADS2 or FADS1 or FADS3.
- 3 H+ + 2 NADPH + Palmitoyl Coenzyme A (N-C16:0 Coenzyme A) + Malonyl Coenzyme A => H2O + 2 NADP+ + CO2 + CoA + Stearoyl Coenzyme A (N-C18:0 Coenzyme A) in the cytosol. Fatty-Acyl Coenzyme A Synthase (N-C18:0CoA) (EC 2.3.1.86), encoded by (FASN) or (FASN and ELOVL6) and (ELOVL5) and (ELOVL2). PMID 11756679, 15507492, 2669958.
- Oxygen + H+ + NADH + Stearoyl Coenzyme A (N-C18:0 Coenzyme A) => 2 H2O + NAD+ + Octadecenoyl Coenzyme A (N-C18:1 Coenzyme A) in the cytosol. Stearoyl Coenzyme A Desaturase (N-C18:0CoA -> N-C18:1CoA) (EC 1.14.19.1), encoded by SCD. PMID 14967823. for homo sapiens, noted to actually be NADH-cyt b5, using NADH at present NJ
- Oxygen + H+ + NADH + Stearoyl Coenzyme A (N-C18:0 Coenzyme A) => 2 H2O + NAD+ + 11-Octadecenoyl Coenzyme A in the cytosol. Stearoyl Coenzyme A Desaturase (N-C18:0CoA -> N-C18:1CoA) (EC 1.14.19.1), encoded by SCD. PMID 14967823. for homo sapiens, noted to actually be NADH-cyt b5, using NADH at present NJ
- Oxygen + H+ + NADH + 11-Octadecenoyl Coenzyme A => 2 H2O + NAD+ + (6Z,9Z)-Octadecadienoyl Coenzyme A in the cytosol. Fatty Acyl Coenzyme A Desaturase (N-C18:1CoA -> N-C18:2CoA) (EC 1.14.19.1), encoded by FADS2. for homo sapiens, noted to actually be NADH-cyt b5, using NADH at present NJ
- Oxygen + H+ + NADH + Stearoyl Coenzyme A (N-C18:0 Coenzyme A) => 2 H2O + NAD+ + (2E)-Octadecenoyl Coenzyme A in the cytosol. Stearoyl Coenzyme A Desaturase (N-C18:0CoA -> N-C18:1CoA) (EC 1.14.19.1), encoded by SCD. PMID 14967823. for homo sapiens, noted to actually be NADH-cyt b5, using NADH at present NJ
- Oxygen + H+ + NADH + (2E)-Octadecenoyl Coenzyme A => 2 H2O + NAD+ + (6Z,9Z)-Octadecadienoyl Coenzyme A in the cytosol. Fatty Acyl Coenzyme A Desaturase (N-C18:1CoA -> N-C18:2CoA) (EC 1.14.99.25), encoded by FADS2. for homo sapiens, noted to actually be NADH-cyt b5, using NADH at present NJ
- H+ + NADPH + (2E)-Octadecenoyl Coenzyme A <=> NADP+ + Stearoyl Coenzyme A (N-C18:0 Coenzyme A) in the cytosol. RE0583C (EC 2.7.4.6), no gene assigned. PMID 10479480.
- H2O + Stearoyl Coenzyme A (N-C18:0 Coenzyme A) <=> H+ + CoA + Octadecanoate (N-C18:0) in the cytosol. Palmitoyl Coenzyme A Hydrolase (EC 3.1.2.2), encoded by ACOT6 or ACOT1 or BAAT. PMID 10092594, 10578051, 16103133, 16940157, 9153233.
- H+ + Stearoyl Coenzyme A (N-C18:0 Coenzyme A) + Malonyl Coenzyme A => CO2 + CoA + 3-Oxoeicosanoyl Coenzyme A in the cytosol. RE0565 (EC 2.3.1.199), encoded by ELOVL4 or ELOVL6 or ELOVL5 or ELOVL2. PMID 10479480.
- H+ + NADPH + 3-Oxoeicosanoyl Coenzyme A <=> NADP+ + 3-Hydroxyeicosanoyl Coenzyme A in the cytosol. RE0566, no gene assigned. PMID 10479480.
- 3-Hydroxyeicosanoyl Coenzyme A <=> H2O + (2E)-Eicosenoyl Coenzyme A in the cytosol. RE0567, no gene assigned. PMID 10479480.
- H+ + NADPH + (2E)-Eicosenoyl Coenzyme A <=> NADP+ + Arachidoyl Coenzyme A in the cytosol. RE0568, encoded by RPL14. PMID 10479480.
- H+ + Arachidoyl Coenzyme A + Malonyl Coenzyme A => CO2 + CoA + 3-Oxodocosanoyl Coenzyme A in the cytosol. RE0569, encoded by ELOVL4 or ELOVL6 or ELOVL5 or ELOVL2. PMID 10479480.
- H+ + NADPH + 3-Oxodocosanoyl Coenzyme A <=> NADP+ + 3-Hydroxydocosanoyl Coenzyme A in the cytosol. RE0570 (EC 1.1.1.330), no gene assigned. PMID 10479480.
- 3-Hydroxydocosanoyl Coenzyme A <=> H2O + (2E)-Docosenoyl Coenzyme A in the cytosol. RE0571 (EC 4.2.1.134), no gene assigned. PMID 10479480.
- H+ + NADPH + (2E)-Docosenoyl Coenzyme A => NADP+ + Docosanoyl Coenzyme A in the cytosol. Very-Long-Chain Enoyl Coenzyme A Reductase (EC 1.3.1.93), encoded by TECR or TECRL. PMID 10479480.
- H2O + Docosanoyl Coenzyme A <=> H+ + CoA + Docosanoic Acid in the cytosol. Palmitoyl Coenzyme A Hydrolase (EC 3.1.2.2), encoded by ACOT6 or ACOT1 or BAAT. PMID 10092594, 10578051, 16103133, 16940157, 9153233.
- H+ + Malonyl Coenzyme A + Docosanoyl Coenzyme A => CO2 + CoA + 3-Oxotetracosanoyl Coenzyme A in the cytosol. Very-Long-Chain 3-Oxoacyl Coenzyme A Synthase (EC 2.3.1.199), encoded by ELOVL5 or ELOVL1 or ELOVL4 or ELOVL3 or ELOVL7 or ELOVL6 or ELOVL2. PMID 10479480.
- H+ + NADPH + 3-Oxotetracosanoyl Coenzyme A <=> NADP+ + 3-Hydroxytetracosanoyl Coenzyme A in the cytosol. RE0574 (EC 1.1.1.330), no gene assigned. PMID 10479480.
- 3-Hydroxytetracosanoyl Coenzyme A <=> H2O + (2E)-Tetracosenoyl Coenzyme A in the cytosol. RE0575, no gene assigned. PMID 10479480.
- H+ + NADPH + (2E)-Tetracosenoyl Coenzyme A <=> NADP+ + Tetracosanoyl Coenzyme A in the cytosol. RE0576, no gene assigned. PMID 10479480.
- H2O + Tetracosanoyl Coenzyme A <=> H+ + CoA + Lignocerate in the cytosol. Palmitoyl Coenzyme A Hydrolase (EC 3.1.2.2), encoded by ACOT6 or ACOT1 or BAAT. PMID 10092594, 10578051, 16103133, 16940157, 9153233.
- H+ + Tetracosanoyl Coenzyme A + Malonyl Coenzyme A => CO2 + CoA + 3-Oxohexacosyl Coenzyme A in the cytosol. Very-Long-Chain 3-Oxoacyl Coenzyme A Synthase (EC 2.3.1.199), encoded by ELOVL5 or ELOVL1 or ELOVL4 or ELOVL3 or ELOVL7 or ELOVL6 or ELOVL2. PMID 18728184, 16036915.
- H+ + NADPH + 3-Oxohexacosyl Coenzyme A => NADP+ + 3-Hydroxyhexacosanoyl Coenzyme A in the cytosol. Very-Long-Chain 3-Oxoacyl Coenzyme A Reductase (EC 1.1.1.330), encoded by HSD17B12.
- 3-Hydroxyhexacosanoyl Coenzyme A => H2O + (2E)-Hexacosenoyl Coenzyme A in the cytosol. Very-Long-Chain (3R)-3-Hydroxyacyl Coenzyme A Dehydratase (EC 4.2.1.134), encoded by HACD3 or HIGD2A or HACD1 or HACD4 or HACD2.
- H+ + NADPH + (2E)-Hexacosenoyl Coenzyme A => NADP+ + Hexacosanoyl Coenzyme A in the cytosol. Very-Long-Chain Enoyl Coenzyme A Reductase (EC 1.3.1.93), encoded by TECR or TECRL.
- H2O + Arachidoyl Coenzyme A <=> H+ + CoA + Arachidic Acid in the cytosol. Palmitoyl Coenzyme A Hydrolase (EC 3.1.2.2), encoded by ACOT6 or ACOT1 or BAAT. PMID 10092594, 10578051, 16103133, 16940157, 9153233.
- Oxygen + H+ + NADPH + Stearoyl Coenzyme A (N-C18:0 Coenzyme A) => 2 H2O + NADP+ + 13Z-Octadecenoyl Coenzyme A in the cytosol. Stearoyl Coenzyme A 9-Desaturase (EC 1.14.19.1), encoded by SCD or SCD5.
- Oxygen + H+ + NADPH + Stearoyl Coenzyme A (N-C18:0 Coenzyme A) => 2 H2O + NADP+ + 11Z-Octadecenoyl Coenzyme A in the cytosol. Stearoyl Coenzyme A 9-Desaturase (EC 1.14.19.1), encoded by SCD or SCD5.
- H+ + Malonyl Coenzyme A + 11Z-Octadecenoyl Coenzyme A => CO2 + CoA + 3-Oxo-13-Cis-Eicosenoyl Coenzyme A in the cytosol. Very-Long-Chain 3-Oxoacyl Coenzyme A Synthase (EC 2.3.1.199), encoded by ELOVL5 or ELOVL1 or ELOVL4 or ELOVL3 or ELOVL7 or ELOVL6 or ELOVL2. PMID 10970790.
- H+ + NADPH + 3-Oxo-13-Cis-Eicosenoyl Coenzyme A => NADP+ + 3(S)-Hydroxy-13-Cis-Eicosenoyl Coenzyme A in the cytosol. Very-Long-Chain 3-Oxoacyl Coenzyme A Reductase (EC 1.1.1.330), encoded by HSD17B12. PMID 10970790.
- 3(S)-Hydroxy-13-Cis-Eicosenoyl Coenzyme A => H2O + Trans,Cis-2,13-Eicosadienoyl Coenzyme A in the cytosol. Very-Long-Chain (3R)-3-Hydroxyacyl Coenzyme A Dehydratase (EC 4.2.1.134), encoded by HACD3 or HIGD2A or HACD1 or HACD4 or HACD2. PMID 10970790.
- H+ + NADPH + Trans,Cis-2,13-Eicosadienoyl Coenzyme A => NADP+ + 13Z-Eicosenoyl Coenzyme A in the cytosol. Very-Long-Chain Enoyl Coenzyme A Reductase (EC 1.3.1.93), encoded by TECR or TECRL. PMID 10970790.
- Oxygen + H+ + NADPH + Stearoyl Coenzyme A (N-C18:0 Coenzyme A) => 2 H2O + NADP+ + Octadecenoyl Coenzyme A (N-C18:1 Coenzyme A) in the cytosol. Stearoyl Coenzyme A 9-Desaturase (EC 1.14.19.1), encoded by SCD or SCD5 or FADS6.
- Oxygen + H+ + NADPH + Stearoyl Coenzyme A (N-C18:0 Coenzyme A) => 2 H2O + NADP+ + 9E-Octadecenoic Acid in the cytosol. Stearoyl Coenzyme A 9-Desaturase (EC 1.14.19.1), encoded by SCD or SCD5.
- Oxygen + H+ + NADPH + Stearoyl Coenzyme A (N-C18:0 Coenzyme A) => 2 H2O + NADP+ + 7Z-Octadecenoyl Coenzyme A in the cytosol. Stearoyl Coenzyme A 9-Desaturase (EC 1.14.19.1), encoded by SCD or SCD5.
- H+ + Malonyl Coenzyme A + 7Z-Octadecenoyl Coenzyme A => CO2 + CoA + 3-Oxo-9-Cis-Eicosenoyl Coenzyme A in the cytosol. Very-Long-Chain 3-Oxoacyl Coenzyme A Synthase (EC 2.3.1.199), encoded by ELOVL5 or ELOVL1 or ELOVL4 or ELOVL3 or ELOVL7 or ELOVL6 or ELOVL2. PMID 10970790.
- H+ + NADPH + 3-Oxo-9-Cis-Eicosenoyl Coenzyme A => NADP+ + 3(S)-Hydroxy-9-Cis-Eicosenoyl Coenzyme A in the cytosol. Very-Long-Chain 3-Oxoacyl Coenzyme A Reductase (EC 1.1.1.330), encoded by HSD17B12. PMID 10970790.
- 3(S)-Hydroxy-9-Cis-Eicosenoyl Coenzyme A => H2O + Trans,Cis-2,9-Eicosadienoyl Coenzyme A in the cytosol. Very-Long-Chain (3R)-3-Hydroxyacyl Coenzyme A Dehydratase (EC 4.2.1.134), encoded by HACD3 or HIGD2A or HACD1 or HACD4 or HACD2. PMID 10970790.
- H+ + NADPH + Trans,Cis-2,9-Eicosadienoyl Coenzyme A => NADP+ + 9Z-Eicosenoyl Coenzyme A in the cytosol. Very-Long-Chain Enoyl Coenzyme A Reductase (EC 1.3.1.93), encoded by TECR or TECRL. PMID 10970790.
- H+ + Malonyl Coenzyme A + 9Z-Eicosenoyl Coenzyme A => CO2 + CoA + 3-Oxo-11Cis-Docosenoyl Coenzyme A in the cytosol. Very-Long-Chain 3-Oxoacyl Coenzyme A Synthase (EC 2.3.1.199), encoded by ELOVL5 or ELOVL1 or ELOVL4 or ELOVL3 or ELOVL7 or ELOVL6 or ELOVL2. PMID 10970790.
- H+ + NADPH + 3-Oxo-11Cis-Docosenoyl Coenzyme A => NADP+ + 3(S)-Hydroxy-11Cis-Docosenoyl Coenzyme A in the cytosol. Very-Long-Chain 3-Oxoacyl Coenzyme A Reductase (EC 1.1.1.330), encoded by HSD17B12. PMID 10970790.
- 3(S)-Hydroxy-11Cis-Docosenoyl Coenzyme A => H2O + Trans,Cis-2,11-Docosadienoyl Coenzyme A in the cytosol. Very-Long-Chain (3R)-3-Hydroxyacyl Coenzyme A Dehydratase (EC 4.2.1.134), encoded by HACD3 or HIGD2A or HACD1 or HACD4 or HACD2. PMID 10970790.
- H+ + NADPH + Trans,Cis-2,11-Docosadienoyl Coenzyme A => NADP+ + 11Z-Docosenoyl Coenzyme A in the cytosol. Very-Long-Chain Enoyl Coenzyme A Reductase (EC 1.3.1.93), encoded by TECR or TECRL. PMID 10970790.
- H+ + Palmitoyl Coenzyme A (N-C16:0 Coenzyme A) + Malonyl Coenzyme A => CO2 + CoA + 3-Oxooctadecanoyl Coenzyme A in the cytosol. Very-Long-Chain 3-Oxoacyl Coenzyme A Synthase (EC 2.3.1.199), encoded by ELOVL5 or ELOVL1 or ELOVL4 or ELOVL3 or ELOVL7 or ELOVL6 or ELOVL2. PMID 16564093, 19505953, 17583696, 12032166, 11567032.
- H+ + NADPH + 3-Oxooctadecanoyl Coenzyme A <=> NADP+ + 3-Hydroxyoctadecanoyl Coenzyme A in the cytosol. RE0581 (EC 1.1.1.2), no gene assigned. PMID 10479480.
- 3-Hydroxyoctadecanoyl Coenzyme A => H2O + (2E)-Octadecenoyl Coenzyme A in the cytosol. Very-Long-Chain (3R)-3-Hydroxyacyl Coenzyme A Dehydratase (EC 4.2.1.134), encoded by HACD3 or HIGD2A or HACD1 or HACD4 or HACD2. PMID 16564093, 4379659.
- Oxygen + H+ + NADPH + Palmitoyl Coenzyme A (N-C16:0 Coenzyme A) => 2 H2O + NADP+ + Palmitoleyl Coenzyme A in the cytosol. Stearoyl Coenzyme A 9-Desaturase (EC 1.14.19.1), encoded by SCD or SCD5.
- Oxygen + H+ + NADPH + Palmitoyl Coenzyme A (N-C16:0 Coenzyme A) => 2 H2O + NADP+ + 7Z-Hexadecenoyl Coenzyme A in the cytosol. Stearoyl Coenzyme A 9-Desaturase (EC 1.14.19.1), encoded by SCD or SCD5.
- Oxygen + H+ + NADH + Myristoyl Coenzyme A => 2 H2O + NAD+ + Tetradecenoyl Coenzyme A (N-C14:1) in the cytosol. Desaturation of Myristic Acid to 9-Tetradecenoic Acid (EC 1.14.19.1), encoded by FADS2. PMID 10393134. GPR taken from Recon. Occurs in natural fats, e.g. Cottonseed oil Myristoleic acid is a monounsaturated fatty acid that represent approximately 0.3 - 0.7% of the total fatty acid composition of adipose tissue triacylglycerol in human. (PMID 10393134)
- Oxygen + H+ + NADPH + Myristoyl Coenzyme A => 2 H2O + NADP+ + 9E-Tetradecenoyl Coenzyme A in the cytosol. Stearoyl Coenzyme A 9-Desaturase (EC 1.14.19.1), encoded by SCD or SCD5.
- Oxygen + H+ + NADPH + Myristoyl Coenzyme A => 2 H2O + NADP+ + Cis-Myrist-7-Enoyl Coenzyme A in the cytosol. Stearoyl Coenzyme A 9-Desaturase (EC 1.14.19.1), encoded by SCD or SCD5.
- Oxygen + H+ + NADPH + Myristoyl Coenzyme A => 2 H2O + NADP+ + 5Z-Tetradecenoyl Coenzyme A in the cytosol. Stearoyl Coenzyme A 9-Desaturase (EC 1.14.19.1), encoded by SCD or SCD5.
- 20 H+ + 14 NADPH + Acetyl Coenzyme A + 7 Malonyl Coenzyme A => 6 H2O + 14 NADP+ + 7 CO2 + 8 CoA + Hexadecanoate (N-C16:0) in the cytosol. B-Ketoacyl Synthetase (Palmitate, N-C16:0) (EC 2.3.1.85), encoded by (FASN) or (FASN and ELOVL6) and (ELOVL5) and (ELOVL2). PMID 11756679, 15507492, 2669958.
- 3 H+ + 2 NADPH + Hexadecanoate (N-C16:0) + Malonyl Coenzyme A => H2O + 2 NADP+ + CO2 + CoA + Octadecanoate (N-C18:0) in the cytosol. Fas180 (EC 2.7.1.91), no gene assigned. PMID 22041191. taken from adipocyte model
- H+ + Malonyl Coenzyme A + Arachidoyl Coenzyme A => CO2 + CoA + 3-Oxodocosanoyl Coenzyme A in the extracellular space. RE0569, encoded by LOXL2. PMID 10479480.
- ATP + CoA + Butyrate => AMP + Diphosphate + Butanoyl Coenzyme A in the cytosol. Carboxylic Acid:Coa Ligase (AMP-Forming) (EC 6.2.1.2), encoded by ACSM3 or ACSM2B or ACSM1 or ACSM5 or ACSM2A or ACSM4. KEGG R00389.
- ATP + CoA + Valeric Acid => AMP + Diphosphate + Pentanoyl Coenzyme A in the cytosol. Butyrate Coenzyme A Ligase (EC 6.2.1.2), encoded by ACSM3 or ACSM2B or ACSM1 or ACSM5 or ACSM2A or ACSM4.
- ATP + CoA + Caproic Acid => AMP + Diphosphate + Hexanoyl Coenzyme A (N-C6:0Coenzyme A) in the cytosol. Butyrate Coenzyme A Ligase (EC 6.2.1.2), encoded by ACSM3 or ACSM2B or ACSM1 or ACSM5 or ACSM2A or ACSM4.
- ATP + CoA + Heptylic Acid => AMP + Diphosphate + Heptanoyl Coenzyme A in the cytosol. Butyrate Coenzyme A Ligase (EC 6.2.1.2), encoded by ACSM3 or ACSM2B or ACSM1 or ACSM5 or ACSM2A or ACSM4.
- ATP + CoA + Nonanoic Acid => AMP + Diphosphate + Nonanoyl Coenzyme A in the cytosol. Butyrate Coenzyme A Ligase (EC 6.2.1.2), encoded by ACSM3 or ACSM2B or ACSM1 or ACSM5 or ACSM2A or ACSM4.
- ATP + CoA + Decanoate (N-C10:0) => AMP + Diphosphate + Decanoyl Coenzyme A (N-C10:0 Coenzyme A) in the cytosol. Butyrate Coenzyme A Ligase (EC 6.2.1.2), encoded by ACSM3 or ACSM2B or ACSM1 or ACSM5 or ACSM2A or ACSM4.
- ATP + CoA + Undecylic Acid => AMP + Diphosphate + Undecanoyl Coenzyme A in the cytosol. Butyrate Coenzyme A Ligase (EC 6.2.1.2), encoded by ACSM3 or ACSM2B or ACSM1 or ACSM5 or ACSM2A or ACSM4.
- ATP + CoA + Dodecanoic Acid => AMP + Diphosphate + Lauroyl Coenzyme A in the cytosol. Long-Chain-Fatty-Acid Coenzyme A Ligase (EC 6.2.1.3), encoded by ACSL4 or ACSBG1 or ACSL3 or ACSBG2 or SLC27A2 or ACSL1 or ACSL6 or ACSL5.
- ATP + CoA + Tridecanoic Acid => AMP + Diphosphate + Tridecanoyl Coenzyme A in the cytosol. Long-Chain-Fatty-Acid Coenzyme A Ligase (EC 6.2.1.3), encoded by ACSL4 or ACSBG1 or ACSL3 or ACSBG2 or SLC27A2 or ACSL1 or ACSL6 or ACSL5.
- ATP + CoA + 9E-Tetradecenoic Acid (N-C14:1) => AMP + Diphosphate + 9E-Tetradecenoyl Coenzyme A in the cytosol. Long-Chain-Fatty-Acid Coenzyme A Ligase (EC 6.2.1.3), encoded by ACSL4 or ACSBG1 or ACSL3 or ACSBG2 or SLC27A2 or ACSL1 or ACSL6 or ACSL5.
- ATP + CoA + 7Z-Tetradecenoic Acid => AMP + Diphosphate + Cis-Myrist-7-Enoyl Coenzyme A in the cytosol. Long-Chain-Fatty-Acid Coenzyme A Ligase (EC 6.2.1.3), encoded by ACSL4 or ACSBG1 or ACSL3 or ACSBG2 or SLC27A2 or ACSL1 or ACSL6 or ACSL5.
- ATP + CoA + 5Z-Tetradecenoic Acid => AMP + Diphosphate + 5Z-Tetradecenoyl Coenzyme A in the cytosol. Long-Chain-Fatty-Acid Coenzyme A Ligase (EC 6.2.1.3), encoded by ACSL4 or ACSBG1 or ACSL3 or ACSBG2 or SLC27A2 or ACSL1 or ACSL6 or ACSL5.
- ATP + CoA + 7Z-Hexadecenoic Acid => AMP + Diphosphate + 7Z-Hexadecenoyl Coenzyme A in the cytosol. Long-Chain-Fatty-Acid Coenzyme A Ligase (EC 6.2.1.3), encoded by ACSL4 or ACSBG1 or ACSL3 or ACSBG2 or SLC27A2 or ACSL1 or ACSL6 or ACSL5.
- ATP + CoA + 10Z-Heptadecenoic Acid => AMP + Diphosphate + 10Z-Heptadecenoyl Coenzyme A in the cytosol. Long-Chain-Fatty-Acid Coenzyme A Ligase (EC 6.2.1.3), encoded by ACSL4 or ACSBG1 or ACSL3 or ACSBG2 or SLC27A2 or ACSL1 or ACSL6 or ACSL5.